Methionine and cysteine metabolism in Ureaplasma urealyticum serovar 8 str. ATCC 27618
Subsystem of AGORA 1.03 Ureaplasma urealyticum serovar 8 str. ATCC 27618, a genome-scale metabolic model of Ureaplasma urealyticum serovar 8 str. ATCC 27618. It holds 6 reactions and 3 genes.

reaction | equation | compartment | EC | gene rule | PMID
S-adenosylhomocysteine nucleosidase reversible | S-Adenosyl-L-homocysteine + H2O ⇌ Adenine + S-Ribosyl-L-homocysteine | cytosol | 3.2.2.9 | (g.2647.peg.670 or g.2647.peg.342) and (g.2647.peg.670 or g.2647.peg.342) | -
ribosylhomocysteinase | H2O + S-Ribosyl-L-homocysteine → L-homocysteine + D-ribose | cytosol | - | - | -
Cystathionine Beta-Synthase | L-homocysteine + L-serine → L-cystathionine + H2O | cytosol | 4.2.1.22 | - | -
Cystathionine G-Lyase | L-cystathionine + H2O → 2-Oxobutanoate + L-cysteine + Ammonium | cytosol | 4.4.1.1 | - | -
S-ribosylhomocysteine cleavage enzyme | S-Ribosyl-L-homocysteine → 4,5-dihydroxy-2,3-pentanedione + L-homocysteine | cytosol | 4.4.1.21 | - | -
Methionine Adenosyltransferase | ATP + H2O + L-methionine → S-Adenosyl-L-methionine + phosphate + Diphosphate | cytosol | 2.5.1.6 | g.2647.peg.14 | -

Genes: g.2647.peg.670, g.2647.peg.342, g.2647.peg.14